Cardiolipin Biosynthesis CL(8:0/i-13:0/i-19:0/24:0) (SMP0378537)

Organism: Homo sapiens
Category: Metabolite Pathway / Metabolic

Summary
Cardiolipin (CL) is an important component of the inner mitochondrial membrane where it constitutes about 20% of the total lipid composition. It is essential for the optimal function of numerous enzymes that are involved in mitochondrial energy metabolism (Wikipedia). Cardiolipin biosynthesis occurs mainly in the mitochondria, but there also exists an alternative synthesis route for CDP-diacylglycerol that takes place in the endoplasmic reticulum. This second route may supplement this pathway. All membrane-localized enzymes are coloured dark green in the image. First, dihydroxyacetone phosphate (or glycerone phosphate) from glycolysis is used by the cytosolic enzyme glycerol-3-phosphate dehydrogenase [NAD(+)] to synthesize sn-glycerol 3-phosphate. Second, the mitochondrial outer membrane enzyme glycerol-3-phosphate acyltransferase esterifies an acyl-group to the sn-1 position of sn-glycerol 3-phosphate to form 1-acyl-sn-glycerol 3-phosphate (lysophosphatidic acid or LPA). Third, the enzyme 1-acyl-sn-glycerol-3-phosphate acyltransferase converts LPA into phosphatidic acid (PA or 1,2-diacyl-sn-glycerol 3-phosphate) by esterifying an acyl-group to the sn-2 position of the glycerol backbone. PA is then transferred to the inner mitochondrial membrane to continue cardiolipin synthesis. Fourth, magnesium-dependent phosphatidate cytidylyltransferase catalyzes the conversion of PA into CDP-diacylglycerol. Fifth, CDP-diacylglycerol--glycerol-3-phosphate 3-phosphatidyltransferase synthesizes phosphatidylglycerophosphate (PGP). Sixth, phosphatidylglycerophosphatase and protein-tyrosine phosphatase dephosphorylates PGP to form phosphatidylglycerol (PG). Last, cardiolipin synthase catalyzes the synthesis of cardiolipin by transferring a phosphatidyl group from a second CDP-diacylglycerol to PG. It requires a divalent metal cation cofactor.

Reactions among these elements
1. Dihydroxyacetone phosphate + NADH => Glycerol 3-phosphate + NAD; catalyst: Glycerol-3-phosphate dehydrogenase [NAD(+)], cytoplasmic (GPD1)
2. Octanoyl-CoA + Glycerol 3-phosphate => Coenzyme A + LysoPA(8:0/0:0); catalyst: Glycerol-3-phosphate acyltransferase (GPAM)
3. LysoPA(8:0/0:0) + Isotridecanoyl-CoA => Coenzyme A + PA(8:0/i-13:0); catalyst: 1-Acyl-sn-glycerol-3-phosphate acyltransferase epsilon

Proteins
Glycerol-3-phosphate dehydrogenase [NAD(+)], cytoplasmic (GPD1, P21695); 1-Acyl-sn-glycerol-3-phosphate acyltransferase epsilon (AGPAT5, Q9NUQ2); Phosphatidate cytidylyltransferase 2 (CDS2, O95674); CDP-diacylglycerol--glycerol-3-phosphate 3-phosphatidyltransferase, mitochondrial (PGS1, Q32NB8); Phosphatidylglycerophosphatase and protein-tyrosine phosphatase 1 (PTPMT1, Q8WUK0); Cardiolipin synthase (CRLS1, Q9UJA2); Glycerol-3-phosphate acyltransferase

Genes in the diagram
GPAM

Metabolites
Coenzyme A; Cytidine monophosphate; Cytidine triphosphate; Dihydroxyacetone phosphate; Glycerol 3-phosphate; Hydrogen Ion; Isotridecanoyl-CoA; LysoPA(8:0/0:0); NAD; NADH; Octanoyl-CoA; PA(8:0/i-13:0); PG(16:0/16:0); Phosphate; Pyrophosphate; Water

References
PMID 16678169, PMID 21173190, PMID 22409430, PMID 18238778, PMID 16460752, PMID 24549054, PMID 7772607, PMID 14702039, PMID 17974005